Pathway: Lipopolysaccharide biosynthesis - Achromobacter sp. ES-001
KEGG pathway acha00540
Organism: Achromobacter sp. ES-001 (Prokaryotes > Bacteria > Betaproteobacteria > Achromobacter)
The steps and any description are KEGG's general ones. This genome's genes are matched to them by orthology.
Class: Metabolism > Glycan biosynthesis and metabolism

Lipopolysaccharide (LPS) is the major component of the outer membrane of Gram-negative bacteria consisting of three domains: a hydrophobic anchor called lipid A, a non-repeating core oligosaccharide (OS) and a repetitive glycan polymer called O-antigen or O-polysaccharide (O-PS). The enzymes for the biosynthesis of lipid A are well conserved among Gram-negative bacterial species. The core OS connecting lipid A with O-antigen is divided into inner and outer parts. Five core types, K-12 and R1-R4, are identified in Escherichia coli, with the common inner part composed of Kdo (ketodeoxyoctulosonic acid) and Hep (heptose) residues and the outer part made of various sugar residues. O-antigen is the most variable part used for serotyping of pathogenic Escherichia coli, where about 170 types are known. All three domains are involved in toxicity, pathogenicity, antimicrobial resistance and other activities.

## KDO2-lipid A biosynthesis, Raetz pathway, LpxL-LpxM type (module M00060, partly present)
1) UDP-N-acetyl-alpha-D-glucosamine => UDP-3-O-(3-hydroxytetradecanoyl)-N-acetylglucosamine. (3R)-3-Hydroxytetradecanoyl-[acyl-carrier protein] + UDP-N-acetyl-alpha-D-glucosamine <=> Acyl-carrier protein + UDP-3-O-(3-hydroxytetradecanoyl)-N-acetylglucosamine (R04567, EC 2.3.1.129). Catalysed by UDP-N-acetylglucosamine acyltransferase: lpxA (KYT87_11570).
2) UDP-3-O-(3-hydroxytetradecanoyl)-N-acetylglucosamine => UDP-3-O-(3-hydroxytetradecanoyl)-D-glucosamine. UDP-3-O-(3-hydroxytetradecanoyl)-N-acetylglucosamine + H2O <=> UDP-3-O-(3-hydroxytetradecanoyl)-D-glucosamine + Acetate (R04587, EC 3.5.1.108). Catalysed by UDP-3-O-[3-hydroxymyristoyl] N-acetylglucosamine deacetylase: lpxC (KYT87_03455).
3) UDP-3-O-(3-hydroxytetradecanoyl)-D-glucosamine => UDP-2,3-bis(3-hydroxytetradecanoyl)glucosamine. UDP-3-O-(3-hydroxytetradecanoyl)-D-glucosamine + (3R)-3-Hydroxytetradecanoyl-[acyl-carrier protein] <=> UDP-2,3-bis(3-hydroxytetradecanoyl)glucosamine + Acyl-carrier protein (R04550, EC 2.3.1.191). Catalysed by UDP-3-O-[3-hydroxymyristoyl] glucosamine N-acyltransferase: lpxD (KYT87_11560).
4) UDP-2,3-bis(3-hydroxytetradecanoyl)glucosamine => Lipid X. UDP-2,3-bis(3-hydroxytetradecanoyl)glucosamine + H2O <=> UMP + Lipid X (R04549, EC 3.6.1.54). Catalysed by UDP-2,3-diacylglucosamine hydrolase: KYT87_19185.
5) UDP-2,3-bis(3-hydroxytetradecanoyl)glucosamine + Lipid X => Lipid A disaccharide. UDP-2,3-bis(3-hydroxytetradecanoyl)glucosamine + Lipid X <=> UDP + Lipid A disaccharide (R04606, EC 2.4.1.182). Catalysed by lipid-A-disaccharide synthase: lpxB (KYT87_11575).
6) Lipid A disaccharide => 2,3,2'3'-Tetrakis(3-hydroxytetradecanoyl)-D-glucosaminyl-1,6-beta-D-glucosamine 1,4'-bisphosphate. ATP + Lipid A disaccharide <=> ADP + 2,3,2'3'-Tetrakis(3-hydroxytetradecanoyl)-D-glucosaminyl-1,6-beta-D-glucosamine 1,4'-bisphosphate (R04657, EC 2.7.1.130). Catalysed by tetraacyldisaccharide 4'-kinase: lpxK (KYT87_17280).
7) 2,3,2'3'-Tetrakis(3-hydroxytetradecanoyl)-D-glucosaminyl-1,6-beta-D-glucosamine 1,4'-bisphosphate => 3-Deoxy-D-manno-octulosonyl-lipid IV(A). 2,3,2'3'-Tetrakis(3-hydroxytetradecanoyl)-D-glucosaminyl-1,6-beta-D-glucosamine 1,4'-bisphosphate + CMP-3-deoxy-D-manno-octulosonate <=> 3-Deoxy-D-manno-octulosonyl-lipid IV(A) + CMP (R04658, EC 2.4.99.12). Catalysed by 3-deoxy-D-manno-octulosonic-acid transferase: KYT87_28830.
8) 3-Deoxy-D-manno-octulosonyl-lipid IV(A) => KDO2-lipid IVA. 3-Deoxy-D-manno-octulosonyl-lipid IV(A) + CMP-3-deoxy-D-manno-octulosonate <=> KDO2-lipid IVA + CMP (R05074, EC 2.4.99.13). Catalysed by 3-deoxy-D-manno-octulosonic-acid transferase: KYT87_28830.
9) KDO2-lipid IVA => Lauroyl-KDO2-lipid IV(A). Dodecanoyl-[acyl-carrier protein] + KDO2-lipid IVA <=> Lauroyl-KDO2-lipid IV(A) + Acyl-carrier protein (R05146, EC 2.3.1.241). Catalysed by Kdo2-lipid IVA lauroyltransferase/acyltransferase: KYT87_28595, KYT87_28600.
10) Lauroyl-KDO2-lipid IV(A) => KDO2-lipid A. Reaction R05075. No gene is listed for this step.

## Further reactions
* Lipid IIA => Lipid IIB. Palmitoylphosphatidylcholine + Lipid IIA <=> 2-Acyl-sn-glycero-3-phosphocholine + Lipid IIB (R12206, EC 2.3.1.251). Catalysed by lipid IVA palmitoyltransferase: pagP (KYT87_03510), pagP (KYT87_24735).
* 2,3,2'3'-Tetrakis(3-hydroxytetradecanoyl)-D-glucosaminyl-1,6-beta-D-glucosamine 1,4'-bisphosphate => Lipid IVB. Palmitoylphosphatidylcholine + 2,3,2'3'-Tetrakis(3-hydroxytetradecanoyl)-D-glucosaminyl-1,6-beta-D-glucosamine 1,4'-bisphosphate <=> 2-Acyl-sn-glycero-3-phosphocholine + Lipid IVB (R12187, EC 2.3.1.251). Catalysed by lipid IVA palmitoyltransferase: pagP.
* Lipid IVB => Deacyl-lipid IVB. Lipid IVB + H2O <=> Deacyl-lipid IVB + (R)-3-Hydroxymyristic acid (R12198, EC 3.1.1.-). Catalysed by lipid A 3-O-deacylase: KYT87_06460.
* 2,3,2'3'-Tetrakis(3-hydroxytetradecanoyl)-D-glucosaminyl-1,6-beta-D-glucosamine 1,4'-bisphosphate => Deacyl-lipid IVA. 2,3,2'3'-Tetrakis(3-hydroxytetradecanoyl)-D-glucosaminyl-1,6-beta-D-glucosamine 1,4'-bisphosphate + H2O <=> Deacyl-lipid IVA + (R)-3-Hydroxymyristic acid (R12199, EC 3.1.1.-). Catalysed by lipid A 3-O-deacylase: KYT87_06460.
* Deacyl-lipid IVA => Deacyl-lipid IVB. Palmitoylphosphatidylcholine + Deacyl-lipid IVA <=> 2-Acyl-sn-glycero-3-phosphocholine + Deacyl-lipid IVB (R12200, EC 2.3.1.251). Catalysed by lipid IVA palmitoyltransferase: pagP.
* 3-Deoxy-D-manno-octulosonyl-lipid IV(A) => 4-O-Phospho-alpha-Kdo-(2->6)-lipid IVA. 3-Deoxy-D-manno-octulosonyl-lipid IV(A) + ATP <=> 4-O-Phospho-alpha-Kdo-(2->6)-lipid IVA + ADP (R09767, EC 2.7.1.166). Catalysed by 3-deoxy-D-manno-octulosonic acid kinase: KYT87_08560.
* KDO2-lipid A => (S)-2-Hydroxymyristate-modified lipid A. KDO2-lipid A + 2-Oxoglutarate + Oxygen <=> (S)-2-Hydroxymyristate-modified lipid A + Succinate + CO2 (R12210, EC 1.14.11.-). Catalysed by beta-hydroxylase: lpxO (KYT87_08645).
* KDO2-lipid A => C16-KDO2-lipid A. Palmitoylphosphatidylcholine + KDO2-lipid A <=> 2-Acyl-sn-glycero-3-phosphocholine + C16-KDO2-lipid A (R12211, EC 2.3.1.251). Catalysed by lipid IVA palmitoyltransferase: pagP.
* Octadecanoyl-[acyl-carrier protein] + H. pylori KDO2-lipid IVA <=> Stearoyl-KDO2-lipid IVA + Acyl-carrier protein (R12193, EC 2.3.1.-). Catalysed by Kdo2-lipid IVA lauroyltransferase/acyltransferase: KYT87_28595, KYT87_28600.
* 3-Deoxy-D-manno-octulosonyl-lipid IV(A) + CMP-3-deoxy-D-manno-octulosonate <=> Di[3-deoxy-D-manno-octulosonyl]-lipid IV(A) + CMP (R06285, EC 2.4.99.13). Catalysed by 3-deoxy-D-manno-octulosonic-acid transferase: KYT87_28830.

## Other genes on the map
* waaC (KYT87_28835): (GenBank) lipopolysaccharide heptosyltransferase I [K02841; EC 2.4.99.23]
* KYT87_08695: heptosyltransferase [K02843; EC 2.4.99.24]
* KYT87_05470: O-antigen ligase family protein [K02847; EC 2.4.99.26]
